AGORA2 Streptococcus pneumoniae GA14798: Vitamin B6 metabolism
Organism: Streptococcus pneumoniae GA14798
4 reactions and 5 genes.

- H2O + O-Phospho-4-hydroxy-L-threonine → 4-Hydroxy-L-threonine + phosphate in the cytosol. 4-Hydroxy-L-threonine synthase (EC 4.2.3.1), encoded by SPAR37_RS12980. MetaNetX MNXR239.
- D-Erythrose 4-phosphate + H2O + NAD+ ⇌ 4-Phospho-D-erythronate + 2 H+ + NADH in the cytosol. Erythrose 4-phosphate dehydrogenase (EC 1.2.1.72), encoded by 760778.3.1005.peg. MetaNetX MNXR1822.
- Glyceraldehyde 3-phosphate + L-glutamine + D-ribulose 5-phosphate(2-) → L-glutamate + 3 H2O + H+ + phosphate + Pyridoxal 5-phosphate in the cytosol. Pyridoxine biosynthesis glutamine amidotransferase (EC 2.4.2.-), encoded by SPAR37_RS09440 or SPAR37_RS09445. MetaNetX MNXR79873.
- ATP + Pyridoxal → ADP + H+ + Pyridoxal 5-phosphate in the cytosol. Pyridoxal Kinase (EC 2.7.1.35), encoded by 760778.3.1500_12.peg. Rhea 10227; KEGG R00174; MetaNetX MNXR103361.